pentose phosphate pathway (non-oxidative branch) II in an organism or community that the file does not name
Subsystem of Fischerella-sp-NIES-3754 (paromita98/RECONSTRUCTION-OF-GENOME-SCALE-METABOLIC-MODEL), a genome-scale metabolic model of an organism or community that the file does not name. It holds 19 reactions and 5 genes.

reaction | equation | compartment | EC | gene rule | PMID
diphosphate:D-fructose-6-phosphate 1-phosphotransferase | PPi + D-fructose-6-phosphate → Phosphate + H+ + D-fructose-1,6-bisphosphate | cytosol | 2.7.1.90 | NZ_AP017305_1_104814_105872 or NZ_AP017305_1_3705435_3704362 | -
D-fructose-1,6-bisphosphate D-glyceraldehyde-3-phosphate-lyase (glycerone-phosphate-forming) | D-fructose-1,6-bisphosphate ⇌ Glycerone-phosphate + Glyceraldehyde3-phosphate | cytosol | 4.1.2.13, 4.1.2.7 | NZ_AP017305_1_3474520_3475569 | -
Sedoheptulose 1,7-bisphosphate D-glyceraldehyde-3-phosphate-lyase | Sedoheptulose 1,7-bisphosphate ⇌ Glycerone-phosphate + D-Erythrose4-phosphate | cytosol | 4.1.2.13, 4.1.2.7 | NZ_AP017305_1_3474520_3475569 | -
D-Fructose 1-phosphate D-glyceraldehyde-3-phosphate-lyase | D-fructose-1-phosphate ⇌ Glycerone-phosphate + D-Glyceraldehyde | cytosol | 4.1.2.13, 4.1.2.7 | NZ_AP017305_1_3474520_3475569 | -
beta-D-fructose-1,6-bisphosphate D-glyceraldehyde-3-phosphate-lyase (glycerone-phosphate-forming) | 1,6-di-O-phosphonato-beta-D-fructofuranose ⇌ Glycerone-phosphate + Glyceraldehyde3-phosphate | cytosol | 4.1.2.13, 4.1.2.7 | NZ_AP017305_1_3474520_3475569 | -
D-Fructose 6-phosphate:D-glyceraldehyde-3-phosphate glycolaldehyde transferase | D-fructose-6-phosphate + Glyceraldehyde3-phosphate ⇌ D-Xylulose5-phosphate + D-Erythrose4-phosphate | cytosol | 2.2.1.1 | NZ_AP017305_1_523197_525191 | -
D-Ribulose-5-phosphate 3-epimerase | D-Ribulose5-phosphate ⇌ D-Xylulose5-phosphate | cytosol | 5.1.3.1 | NZ_AP017305_1_4680844_4680158 | -
Sedoheptulose-7-phosphate:D-glyceraldehyde-3-phosphate glycolaldehyde transferase | Glyceraldehyde3-phosphate + Sedoheptulose7-phosphate ⇌ ribose-5-phosphate + D-Xylulose5-phosphate | cytosol | 2.2.1.1 | NZ_AP017305_1_523197_525191 | -
D-ribose-5-phosphate aldose-ketose-isomerase | ribose-5-phosphate ⇌ D-Ribulose5-phosphate | cytosol | 5.3.1.6 | - | -
D-ribose-5-phosphate aldose-ketose-isomerase | alpha-D-Ribose 5-phosphate ⇌ D-Ribulose5-phosphate | cytosol | 5.3.1.6 | - | -
sedoheptulose-7-phosphate:D-glyceraldehyde-3-phosphate glycolaldehydetransferase | ribose-5-phosphate + Aminofructose 6-phosphate ⇌ Sedoheptulose7-phosphate + Iminoerythrose 4-phosphate | cytosol | 2.2.1.1 | NZ_AP017305_1_523197_525191 | -
D-Sedoheptulose-7-phosphate:thiamin diphosphate glycolaldehydetransferase | TPP + Sedoheptulose7-phosphate ⇌ ribose-5-phosphate + 2-(1,2-Dihydroxyethyl)-TPP | cytosol | 2.2.1.1 | NZ_AP017305_1_523197_525191 | -
D-xylulose-5-phosphate:thiamin diphosphate glycolaldehydetransferase | TPP + D-Xylulose5-phosphate ⇌ Glyceraldehyde3-phosphate + 2-(1,2-Dihydroxyethyl)-TPP | cytosol | 2.2.1.1 | NZ_AP017305_1_523197_525191 | -
Sedoheptulose-7-phosphate:D-glyceraldehyde-3-phosphate glycolaldehyde transferase | Glyceraldehyde3-phosphate + Sedoheptulose7-phosphate ⇌ D-Xylulose5-phosphate + alpha-D-Ribose 5-phosphate | cytosol | 2.2.1.1 | NZ_AP017305_1_523197_525191 | -
beta-D-Fructose 6-phosphate:D-glyceraldehyde-3-phosphate glycolaldehyde transferase | Glyceraldehyde3-phosphate + 6-O-phosphonato-beta-D-fructofuranose ⇌ D-Xylulose5-phosphate + D-Erythrose4-phosphate | cytosol | 2.2.1.1 | NZ_AP017305_1_523197_525191 | -
sedoheptulose-7-phosphate:D-glyceraldehyde-3-phosphate glycolaldehydetransferase | Aminofructose 6-phosphate + alpha-D-Ribose 5-phosphate ⇌ Sedoheptulose7-phosphate + Iminoerythrose 4-phosphate | cytosol | 2.2.1.1 | NZ_AP017305_1_523197_525191 | -
D-Sedoheptulose-7-phosphate:thiamin diphosphate glycolaldehydetransferase | TPP + Sedoheptulose7-phosphate ⇌ 2-(1,2-Dihydroxyethyl)-TPP + alpha-D-Ribose 5-phosphate | cytosol | 2.2.1.1 | NZ_AP017305_1_523197_525191 | -
diphosphate:beta-D-fructose-6-phosphate 1-phosphotransferase | PPi + 6-O-phosphonato-beta-D-fructofuranose → Phosphate + H+ + 1,6-di-O-phosphonato-beta-D-fructofuranose | cytosol | 2.7.1.90 | NZ_AP017305_1_104814_105872 or NZ_AP017305_1_3705435_3704362 | -
Ribulose Phosphate 3 Epimerase | L-ribulose-5-phosphate ⇌ L-Xylulose 5-phosphate | cytosol | 5.1.3.1 | NZ_AP017305_1_4680844_4680158 | -

Genes: NZ_AP017305_1_104814_105872, NZ_AP017305_1_3705435_3704362, NZ_AP017305_1_523197_525191, NZ_AP017305_1_3474520_3475569, NZ_AP017305_1_4680844_4680158